A KEGG organism pathway
Organism: Haemophilus influenzae CGSHiCZ412602 (Prokaryotes > Bacteria > other Gammaproteobacteria > Haemophilus)
Genes are placed on KEGG's reference pathway by orthology. The organism may not use every step.

Reaction sequence 1:
1. Acetyl-[acyl-carrier protein] + Malonyl-[acyl-carrier protein] => Acetoacetyl-[acp]. Acetyl-[acyl-carrier protein] + Malonyl-[acyl-carrier protein] <=> Acetoacetyl-[acp] + CO2 + Acyl-carrier protein (R04355, EC 2.3.1.41). Catalysed by 3-oxoacyl-[acyl-carrier-protein] synthase I: H733_1125.
2. Acetoacetyl-[acp] <=> (3R)-3-Hydroxybutanoyl-[acyl-carrier protein]. (3R)-3-Hydroxybutanoyl-[acyl-carrier protein] + NADP+ <=> Acetoacetyl-[acp] + NADPH + H+ (R04533, EC 1.1.1.100). Catalysed by 3-oxoacyl-[acyl-carrier protein] reductase: H733_0039.
3. (3R)-3-Hydroxybutanoyl-[acyl-carrier protein] <=> But-2-enoyl-[acyl-carrier protein]. (3R)-3-Hydroxybutanoyl-[acyl-carrier protein] <=> But-2-enoyl-[acyl-carrier protein] + H2O (R04428, EC 4.2.1.59). Catalysed by 3-hydroxyacyl-[acyl-carrier protein] dehydratase / trans-2-decenoyl-[acyl-carrier protein] isomerase: H733_0963; 3-hydroxyacyl-[acyl-carrier-protein] dehydratase: H733_1390.
4. But-2-enoyl-[acyl-carrier protein] <=> Butyryl-[acp]. Butyryl-[acp] + NAD+ <=> But-2-enoyl-[acyl-carrier protein] + NADH + H+ (R04429, EC 1.3.1.9). Catalysed by enoyl-[acyl-carrier protein] reductase I: H733_0751. Alternatively: Butyryl-[acp] + NADP+ <=> But-2-enoyl-[acyl-carrier protein] + NADPH + H+ (R04430, EC 1.3.1.10). Catalysed by enoyl-[acyl-carrier protein] reductase I: H733_0751.
5. Butyryl-[acp] + Malonyl-[acyl-carrier protein] => 3-Oxohexanoyl-[acp]. Butyryl-[acp] + Malonyl-[acyl-carrier protein] <=> 3-Oxohexanoyl-[acp] + CO2 + Acyl-carrier protein (R04952, EC 2.3.1.41). Catalysed by 3-oxoacyl-[acyl-carrier-protein] synthase I: H733_1125.
6. 3-Oxohexanoyl-[acp] <=> (3R)-3-Hydroxyhexanoyl-[acyl-carrier protein]. (3R)-3-Hydroxyhexanoyl-[acyl-carrier protein] + NADP+ <=> 3-Oxohexanoyl-[acp] + NADPH + H+ (R04953, EC 1.1.1.100). Catalysed by 3-oxoacyl-[acyl-carrier protein] reductase: H733_0039.
7. (3R)-3-Hydroxyhexanoyl-[acyl-carrier protein] <=> trans-Hex-2-enoyl-[acp]. (3R)-3-Hydroxyhexanoyl-[acyl-carrier protein] <=> trans-Hex-2-enoyl-[acp] + H2O (R04954, EC 4.2.1.59). Catalysed by 3-hydroxyacyl-[acyl-carrier protein] dehydratase / trans-2-decenoyl-[acyl-carrier protein] isomerase: H733_0963; 3-hydroxyacyl-[acyl-carrier-protein] dehydratase: H733_1390.
8. trans-Hex-2-enoyl-[acp] <=> Hexanoyl-[acp]. Hexanoyl-[acp] + NAD+ <=> trans-Hex-2-enoyl-[acp] + NADH + H+ (R04955, EC 1.3.1.9). Catalysed by enoyl-[acyl-carrier protein] reductase I: H733_0751. Alternatively: Hexanoyl-[acp] + NADP+ <=> trans-Hex-2-enoyl-[acp] + NADPH + H+ (R04956, EC 1.3.1.10). Catalysed by enoyl-[acyl-carrier protein] reductase I: H733_0751.
9. Hexanoyl-[acp] + Malonyl-[acyl-carrier protein] => 3-Oxooctanoyl-[acp]. Hexanoyl-[acp] + Malonyl-[acyl-carrier protein] <=> 3-Oxooctanoyl-[acp] + CO2 + Acyl-carrier protein (R04957, EC 2.3.1.41). Catalysed by 3-oxoacyl-[acyl-carrier-protein] synthase I: H733_1125.
10. 3-Oxooctanoyl-[acp] <=> (3R)-3-Hydroxyoctanoyl-[acyl-carrier protein]. (3R)-3-Hydroxyoctanoyl-[acyl-carrier protein] + NADP+ <=> 3-Oxooctanoyl-[acp] + NADPH + H+ (R04536, EC 1.1.1.100). Catalysed by 3-oxoacyl-[acyl-carrier protein] reductase: H733_0039.
11. (3R)-3-Hydroxyoctanoyl-[acyl-carrier protein] <=> trans-Oct-2-enoyl-[acp]. (3R)-3-Hydroxyoctanoyl-[acyl-carrier protein] <=> trans-Oct-2-enoyl-[acp] + H2O (R04537, EC 4.2.1.59). Catalysed by 3-hydroxyacyl-[acyl-carrier protein] dehydratase / trans-2-decenoyl-[acyl-carrier protein] isomerase: H733_0963; 3-hydroxyacyl-[acyl-carrier-protein] dehydratase: H733_1390.
12. trans-Oct-2-enoyl-[acp] <=> Octanoyl-[acp]. Octanoyl-[acp] + NAD+ <=> trans-Oct-2-enoyl-[acp] + NADH + H+ (R04958, EC 1.3.1.9). Catalysed by enoyl-[acyl-carrier protein] reductase I: H733_0751. Alternatively: Octanoyl-[acp] + NADP+ <=> trans-Oct-2-enoyl-[acp] + NADPH + H+ (R04959, EC 1.3.1.10). Catalysed by enoyl-[acyl-carrier protein] reductase I: H733_0751.
13. Octanoyl-[acp] + Malonyl-[acyl-carrier protein] => 3-Oxodecanoyl-[acp]. Octanoyl-[acp] + Malonyl-[acyl-carrier protein] <=> 3-Oxodecanoyl-[acp] + CO2 + Acyl-carrier protein (R04960, EC 2.3.1.41). Catalysed by 3-oxoacyl-[acyl-carrier-protein] synthase I: H733_1125.
14. 3-Oxodecanoyl-[acp] <=> (3R)-3-Hydroxydecanoyl-[acyl-carrier protein]. (3R)-3-Hydroxydecanoyl-[acyl-carrier protein] + NADP+ <=> 3-Oxodecanoyl-[acp] + NADPH (R04534, EC 1.1.1.100). Catalysed by 3-oxoacyl-[acyl-carrier protein] reductase: H733_0039.
15. (3R)-3-Hydroxydecanoyl-[acyl-carrier protein] <=> trans-Dec-2-enoyl-[acp]. (3R)-3-Hydroxydecanoyl-[acyl-carrier protein] <=> trans-Dec-2-enoyl-[acp] + H2O (R04535, EC 4.2.1.59). Catalysed by 3-hydroxyacyl-[acyl-carrier protein] dehydratase / trans-2-decenoyl-[acyl-carrier protein] isomerase: H733_0963; 3-hydroxyacyl-[acyl-carrier-protein] dehydratase: H733_1390.
16. trans-Dec-2-enoyl-[acp] <=> Decanoyl-[acp]. Decanoyl-[acp] + NAD+ <=> trans-Dec-2-enoyl-[acp] + NADH + H+ (R04961, EC 1.3.1.9). Catalysed by enoyl-[acyl-carrier protein] reductase I: H733_0751. Alternatively: Decanoyl-[acp] + NADP+ <=> trans-Dec-2-enoyl-[acp] + NADPH + H+ (R04962, EC 1.3.1.10). Catalysed by enoyl-[acyl-carrier protein] reductase I: H733_0751.
17. Decanoyl-[acp] + Malonyl-[acyl-carrier protein] => 3-Oxododecanoyl-[acp]. Decanoyl-[acp] + Malonyl-[acyl-carrier protein] <=> 3-Oxododecanoyl-[acp] + CO2 + Acyl-carrier protein (R04963, EC 2.3.1.41). Catalysed by 3-oxoacyl-[acyl-carrier-protein] synthase I: H733_1125.
18. 3-Oxododecanoyl-[acp] <=> (3R)-3-Hydroxydodecanoyl-[acyl-carrier protein]. (3R)-3-Hydroxydodecanoyl-[acyl-carrier protein] + NADP+ <=> 3-Oxododecanoyl-[acp] + NADPH + H+ (R04964, EC 1.1.1.100). Catalysed by 3-oxoacyl-[acyl-carrier protein] reductase: H733_0039.
19. (3R)-3-Hydroxydodecanoyl-[acyl-carrier protein] <=> trans-Dodec-2-enoyl-[acp]. (3R)-3-Hydroxydodecanoyl-[acyl-carrier protein] <=> trans-Dodec-2-enoyl-[acp] + H2O (R04965, EC 4.2.1.59). Catalysed by 3-hydroxyacyl-[acyl-carrier protein] dehydratase / trans-2-decenoyl-[acyl-carrier protein] isomerase: H733_0963; 3-hydroxyacyl-[acyl-carrier-protein] dehydratase: H733_1390.
20. trans-Dodec-2-enoyl-[acp] <=> Dodecanoyl-[acyl-carrier protein]. Dodecanoyl-[acyl-carrier protein] + NAD+ <=> trans-Dodec-2-enoyl-[acp] + NADH + H+ (R04724, EC 1.3.1.9). Catalysed by enoyl-[acyl-carrier protein] reductase I: H733_0751. Alternatively: Dodecanoyl-[acyl-carrier protein] + NADP+ <=> trans-Dodec-2-enoyl-[acp] + NADPH + H+ (R04725, EC 1.3.1.10). Catalysed by enoyl-[acyl-carrier protein] reductase I: H733_0751.
21. Dodecanoyl-[acyl-carrier protein] + Malonyl-[acyl-carrier protein] => 3-Oxotetradecanoyl-[acp]. Dodecanoyl-[acyl-carrier protein] + Malonyl-[acyl-carrier protein] <=> 3-Oxotetradecanoyl-[acp] + CO2 + Acyl-carrier protein (R04726, EC 2.3.1.41). Catalysed by 3-oxoacyl-[acyl-carrier-protein] synthase I: H733_1125.
22. 3-Oxotetradecanoyl-[acp] <=> (3R)-3-Hydroxytetradecanoyl-[acyl-carrier protein]. (3R)-3-Hydroxytetradecanoyl-[acyl-carrier protein] + NADP+ <=> 3-Oxotetradecanoyl-[acp] + NADPH + H+ (R04566, EC 1.1.1.100). Catalysed by 3-oxoacyl-[acyl-carrier protein] reductase: H733_0039.
23. (3R)-3-Hydroxytetradecanoyl-[acyl-carrier protein] <=> trans-Tetradec-2-enoyl-[acp]. (3R)-3-Hydroxytetradecanoyl-[acyl-carrier protein] <=> trans-Tetradec-2-enoyl-[acp] + H2O (R04568, EC 4.2.1.59). Catalysed by 3-hydroxyacyl-[acyl-carrier protein] dehydratase / trans-2-decenoyl-[acyl-carrier protein] isomerase: H733_0963; 3-hydroxyacyl-[acyl-carrier-protein] dehydratase: H733_1390.
24. trans-Tetradec-2-enoyl-[acp] <=> Tetradecanoyl-[acp]. Tetradecanoyl-[acp] + NAD+ <=> trans-Tetradec-2-enoyl-[acp] + NADH + H+ (R04966, EC 1.3.1.9). Catalysed by enoyl-[acyl-carrier protein] reductase I: H733_0751. Alternatively: Tetradecanoyl-[acp] + NADP+ <=> trans-Tetradec-2-enoyl-[acp] + NADPH + H+ (R04967, EC 1.3.1.10). Catalysed by enoyl-[acyl-carrier protein] reductase I: H733_0751.
25. Tetradecanoyl-[acp] + Malonyl-[acyl-carrier protein] => 3-Oxohexadecanoyl-[acp]. Tetradecanoyl-[acp] + Malonyl-[acyl-carrier protein] <=> 3-Oxohexadecanoyl-[acp] + CO2 + Acyl-carrier protein (R04968, EC 2.3.1.41). Catalysed by 3-oxoacyl-[acyl-carrier-protein] synthase I: H733_1125.
26. 3-Oxohexadecanoyl-[acp] <=> (3R)-3-Hydroxypalmitoyl-[acyl-carrier protein]. (3R)-3-Hydroxypalmitoyl-[acyl-carrier protein] + NADP+ <=> 3-Oxohexadecanoyl-[acp] + NADPH + H+ (R04543, EC 1.1.1.100). Catalysed by 3-oxoacyl-[acyl-carrier protein] reductase: H733_0039.
27. (3R)-3-Hydroxypalmitoyl-[acyl-carrier protein] <=> trans-Hexadec-2-enoyl-[acp]. (3R)-3-Hydroxypalmitoyl-[acyl-carrier protein] <=> trans-Hexadec-2-enoyl-[acp] + H2O (R04544, EC 4.2.1.59). Catalysed by 3-hydroxyacyl-[acyl-carrier protein] dehydratase / trans-2-decenoyl-[acyl-carrier protein] isomerase: H733_0963; 3-hydroxyacyl-[acyl-carrier-protein] dehydratase: H733_1390.
28. trans-Hexadec-2-enoyl-[acp] <=> Hexadecanoyl-[acp]. Hexadecanoyl-[acp] + NAD+ <=> trans-Hexadec-2-enoyl-[acp] + NADH + H+ (R04969, EC 1.3.1.9). Catalysed by enoyl-[acyl-carrier protein] reductase I: H733_0751. Alternatively: Hexadecanoyl-[acp] + NADP+ <=> trans-Hexadec-2-enoyl-[acp] + NADPH + H+ (R04970, EC 1.3.1.10). Catalysed by enoyl-[acyl-carrier protein] reductase I: H733_0751.

Reaction sequence 2 (genes listed for only part of it):
1. Acetyl-CoA <=> Malonyl-CoA. ATP + Acetyl-CoA + HCO3- <=> ADP + Orthophosphate + Malonyl-CoA (R00742, EC 6.4.1.2). Catalysed by acetyl-CoA carboxylase, biotin carboxylase subunit: H733_1466; acetyl-CoA carboxylase carboxyl transferase subunit alpha: H733_0300; acetyl-CoA carboxylase carboxyl transferase subunit beta: H733_0876; acetyl-CoA carboxylase biotin carboxyl carrier protein: H733_1467.
2. Malonyl-CoA => Malonyl-[acyl-carrier protein]. Malonyl-CoA + Acyl-carrier protein <=> CoA + Malonyl-[acyl-carrier protein] (R01626, EC 2.3.1.39). Catalysed by [acyl-carrier-protein] S-malonyltransferase: H733_0040.
3. From the substrate of step 1: Acetyl-CoA => Acetyl-[acyl-carrier protein]. Reaction R01624. No gene is listed for this step.
4. Acetyl-[acyl-carrier protein] + Malonyl-[acyl-carrier protein] => Acetoacetyl-[acp]. Reaction R04355 (H733_1125), as in step 1 of reaction sequence 1.
  Alternative to steps 3-4: Acetyl-CoA + Malonyl-[acyl-carrier protein] => Acetoacetyl-[acp]. Acetyl-CoA + Malonyl-[acyl-carrier protein] <=> Acetoacetyl-[acp] + CoA + CO2 (R10707, EC 2.3.1.180). Catalysed by 3-oxoacyl-[acyl-carrier-protein] synthase III: H733_0042.

Further reactions:
  Hexadecanoic acid => Palmitoyl-CoA. ATP + Hexadecanoic acid + CoA <=> AMP + Palmitoyl-CoA + Diphosphate (R01280, EC 6.2.1.3). Catalysed by long-chain-fatty-acid---CoA ligase: H733_0735, H733_0284.
  Acyl-[acyl-carrier protein] + Malonyl-[acyl-carrier protein] => 3-Oxoacyl-[acyl-carrier protein]. Acyl-[acyl-carrier protein] + Malonyl-[acyl-carrier protein] <=> 3-Oxoacyl-[acyl-carrier protein] + CO2 + Acyl-carrier protein (R02768, EC 2.3.1.41). Catalysed by 3-oxoacyl-[acyl-carrier-protein] synthase I: H733_1125.
  3-Oxoacyl-[acyl-carrier protein] <=> (3R)-3-Hydroxyacyl-[acyl-carrier protein]. (3R)-3-Hydroxyacyl-[acyl-carrier protein] + NADP+ <=> 3-Oxoacyl-[acyl-carrier protein] + NADPH + H+ (R02767, EC 1.1.1.100). Catalysed by 3-oxoacyl-[acyl-carrier protein] reductase: H733_0039.
  (3R)-3-Hydroxyacyl-[acyl-carrier protein] <=> trans-2,3-Dehydroacyl-[acyl-carrier protein]. (3R)-3-Hydroxyacyl-[acyl-carrier protein] <=> trans-2,3-Dehydroacyl-[acyl-carrier protein] + H2O (R10208, EC 4.2.1.59). Catalysed by 3-hydroxyacyl-[acyl-carrier protein] dehydratase / trans-2-decenoyl-[acyl-carrier protein] isomerase: H733_0963; 3-hydroxyacyl-[acyl-carrier-protein] dehydratase: H733_1390.
  trans-2,3-Dehydroacyl-[acyl-carrier protein] <=> Acyl-[acyl-carrier protein]. Acyl-[acyl-carrier protein] + NAD+ <=> trans-2,3-Dehydroacyl-[acyl-carrier protein] + NADH + H+ (R01403, EC 1.3.1.9). Catalysed by enoyl-[acyl-carrier protein] reductase I: H733_0751.
  trans-2,3-Dehydroacyl-[acyl-carrier protein] <=> Acyl-[acyl-carrier protein]. Acyl-[acyl-carrier protein] + NADP+ <=> trans-2,3-Dehydroacyl-[acyl-carrier protein] + NADPH + H+ (R01404, EC 1.3.1.10). Catalysed by enoyl-[acyl-carrier protein] reductase I: H733_0751.
  Hexadecanoyl-[acp] + Malonyl-[acyl-carrier protein] => 3-Oxostearoyl-[acp]. Hexadecanoyl-[acp] + Malonyl-[acyl-carrier protein] <=> 3-Oxostearoyl-[acp] + Acyl-carrier protein + CO2 (R07762, EC 2.3.1.41). Catalysed by 3-oxoacyl-[acyl-carrier-protein] synthase I: H733_1125.
  3-Oxostearoyl-[acp] <=> (3R)-3-Hydroxyoctadecanoyl-[acyl-carrier protein]. 3-Oxostearoyl-[acp] + NADPH + H+ <=> (3R)-3-Hydroxyoctadecanoyl-[acyl-carrier protein] + NADP+ (R07763, EC 1.1.1.100). Catalysed by 3-oxoacyl-[acyl-carrier protein] reductase: H733_0039.
  (3R)-3-Hydroxyoctadecanoyl-[acyl-carrier protein] <=> (2E)-Octadecenoyl-[acp]. (3R)-3-Hydroxyoctadecanoyl-[acyl-carrier protein] <=> (2E)-Octadecenoyl-[acp] + H2O (R07764, EC 2.3.1.-, 4.2.1.-). Catalysed by 3-hydroxyacyl-[acyl-carrier-protein] dehydratase: H733_1390.
  (2E)-Octadecenoyl-[acp] <=> Octadecanoyl-[acyl-carrier protein]. (2E)-Octadecenoyl-[acp] + NADH + H+ <=> Octadecanoyl-[acyl-carrier protein] + NAD+ (R07765, EC 1.3.1.9). Catalysed by enoyl-[acyl-carrier protein] reductase I: H733_0751.
  trans-Dec-2-enoyl-[acp] <=> cis-Dec-3-enoyl-[acp] (R07639, EC 5.3.3.14). Catalysed by 3-hydroxyacyl-[acyl-carrier protein] dehydratase / trans-2-decenoyl-[acyl-carrier protein] isomerase: H733_0963.
  Long-chain fatty acid => Long-chain acyl-CoA. ATP + Long-chain fatty acid + CoA <=> AMP + Diphosphate + Long-chain acyl-CoA (R00390, EC 6.2.1.3). Catalysed by long-chain-fatty-acid---CoA ligase: H733_0735, H733_0284.

Other genes on the map:
  H733_0038: Acyl carrier protein [K02078]

The pathway described above: Fatty acid biosynthesis - Haemophilus influenzae CGSHiCZ412602
KEGG pathway hia00061
Class: Metabolism > Lipid metabolism

Modules complete in this genome:
  beta-Oxidation, acyl-CoA synthesis (M00086)
  Fatty acid biosynthesis, initiation (M00082)
  Fatty acid biosynthesis, elongation (M00083)
